One subsystem of 868129.3 (emmamglass/bacterialvaginosis_interactions), a genome-scale metabolic model of Prevotella bivia DSM 20514: 7 reactions and 7 genes.
The model file names no subsystems; reactions are grouped by the subsystem or pathway that their identifiers have in BiGG, VMH, KEGG or MetaCyc, so a group may be only a fragment of its pathway.
Identifiers like alus:STSP2_02529 are KEGG genes, often of other species, which seem to stand in for this genome's matching genes.

- beta-Lactose + H2O <=> beta D-Galactose + ALPHA-D-GLUCOSE in the cytosol. Lactose galactohydrolase (EC 3.2.1.108), encoded by alus:STSP2_02529 or pgn:PGN_1045 or lrs:PX52LOC_03356.
- D-Tagatose 6-phosphate + CTP <=> D-Tagatose 1,6-biphosphate + H+ + CDP in the cytosol. CTP:D-Tagatose 6-phosphate 1-phosphotransferase (EC 2.7.1.11), encoded by pfus:ADJ77_11135.
- ITP + D-Tagatose 6-phosphate <=> H+ + IDP + D-Tagatose 1,6-biphosphate in the cytosol. ITP:D-Tagatose 6-phosphate 1-phosphotransferase (EC 2.7.1.11), encoded by pfus:ADJ77_11135.
- UTP + D-Tagatose 6-phosphate <=> UDP + H+ + D-Tagatose 1,6-biphosphate in the cytosol. UTP:D-Tagatose 6-phosphate 1-phosphotransferase (EC 2.7.1.11), encoded by pfus:ADJ77_11135.
- ATP + D-Tagatose 6-phosphate <=> ADP + H+ + D-Tagatose 1,6-biphosphate in the cytosol. ATP:D-tagatose-6-phosphate 1-phosphotransferase (EC 2.7.1.11, 2.7.1.144, 2.7.1.56), encoded by pfus:ADJ77_11135.
- ATP + Galactose <=> D-Galactose 1-phosphate + ADP + H+ in the cytosol. ATP:D-galactose 1-phosphotransferase (EC 2.7.1.6), encoded by pfus:ADJ77_07865.
- UDP-glucose <=> UDP-galactose in the cytosol. 4-epimerase (EC 5.1.3.2), encoded by poc:NCTC13071_01329 or bvs:BARVI_07710.

Subsystem: Galactose metabolism